bg11-EX_photon_e:706.676-1_a_sunrise_30Context_Model (extrevaro/e-merlin): Cell Envelope Biosynthesis
Organism: an organism or community that the file does not name
71 reactions and 35 genes.
The model file names no subsystems; reactions are grouped by the subsystem or pathway that their identifiers have in BiGG, VMH, KEGG or MetaCyc, so a group may be only a fragment of its pathway.

- H+ + Nicotinamide adenine dinucleotide phosphate - reduced + Acetoacetyl-ACP <-> (3R)-3-Hydroxyacyl-[acyl-carrier protein] + Nicotinamide adenine dinucleotide phosphate in the cytosol. 3-oxoacyl-[acyl-carrier-protein] reductase (n-C4:0) (EC 1.1.1.100), encoded by SGL_RS00360 or SGL_RS07245 or SGL_RS12965.
- (3R)-3-Hydroxyacyl-[acyl-carrier protein] -> H2O + But-2-enoyl-[acyl-carrier protein] in the cytosol. 3-hydroxyacyl-[acyl-carrier-protein] dehydratase (n-C4:0) (EC 4.2.1.58), encoded by SGL_RS08755.
- But-2-enoyl-[acyl-carrier protein] + H+ + Nicotinamide adenine dinucleotide phosphate - reduced -> Nicotinamide adenine dinucleotide phosphate + Butyryl-ACP (n-C4:0ACP) in the cytosol. Enoyl-[acyl-carrier-protein] reductase (NADPH) (n-C4:0) (EC 2.3.1.86), encoded by SGL_RS04250.
- H+ + Malonyl-[acyl-carrier protein] + Butyryl-ACP (n-C4:0ACP) -> 3-Oxohexanoyl-[acyl-carrier protein] + Acyl carrier protein + CO2 in the cytosol. 3-oxoacyl-[acyl-carrier-protein] synthase (n-C6:0) (EC 2.3.1.86), encoded by SGL_RS05665 or SGL_RS09720.
- H+ + Nicotinamide adenine dinucleotide phosphate - reduced + 3-Oxohexanoyl-[acyl-carrier protein] <-> (R)-3-Hydroxyhexanoyl-[acyl-carrier protein] + Nicotinamide adenine dinucleotide phosphate in the cytosol. 3-oxoacyl-[acyl-carrier-protein] reductase (n-C6:0) (EC 1.1.1.100, 2.3.1.-, 2.3.1.85), encoded by SGL_RS00360 or SGL_RS07245 or SGL_RS12965.
- (R)-3-Hydroxyhexanoyl-[acyl-carrier protein] -> H2O + Trans-Hex-2-enoyl-[acyl-carrier protein] in the cytosol. 3-hydroxyacyl-[acyl-carrier-protein] dehydratase (n-C6:0) (EC 2.3.1.-, 2.3.1.85, 2.3.1.86), encoded by SGL_RS08755.
- Trans-Hex-2-enoyl-[acyl-carrier protein] + H+ + Nicotinamide adenine dinucleotide phosphate - reduced -> Nicotinamide adenine dinucleotide phosphate + Hexanoyl-ACP (n-C6:0ACP) in the cytosol. Enoyl-[acyl-carrier-protein] reductase (NADPH) (n-C6:0) (EC 2.3.1.86), encoded by SGL_RS04250.
- H+ + Malonyl-[acyl-carrier protein] + Hexanoyl-ACP (n-C6:0ACP) -> 3-Oxooctanoyl-[acyl-carrier protein] + Acyl carrier protein + CO2 in the cytosol. 3-oxoacyl-[acyl-carrier-protein] synthase (n-C8:0) (EC 2.3.1.86), encoded by SGL_RS05665 or SGL_RS09720.
- H+ + Nicotinamide adenine dinucleotide phosphate - reduced + 3-Oxooctanoyl-[acyl-carrier protein] <-> (R)-3-Hydroxyoctanoyl-[acyl-carrier protein] + Nicotinamide adenine dinucleotide phosphate in the cytosol. 3-oxoacyl-[acyl-carrier-protein] reductase (n-C8:0) (EC 1.1.1.100, 2.3.1.-, 2.3.1.85), encoded by SGL_RS00360 or SGL_RS07245 or SGL_RS12965.
- (R)-3-Hydroxyoctanoyl-[acyl-carrier protein] -> H2O + Trans-Oct-2-enoyl-[acyl-carrier protein] in the cytosol. 3-hydroxyacyl-[acyl-carrier-protein] dehydratase (n-C8:0) (EC 2.3.1.-, 2.3.1.85, 2.3.1.86), encoded by SGL_RS08755.
- Trans-Oct-2-enoyl-[acyl-carrier protein] + H+ + Nicotinamide adenine dinucleotide phosphate - reduced -> Nicotinamide adenine dinucleotide phosphate + Octanoyl-ACP (n-C8:0ACP) in the cytosol. Enoyl-[acyl-carrier-protein] reductase (NADPH) (n-C8:0) (EC 2.3.1.86), encoded by SGL_RS04250.
- H+ + Malonyl-[acyl-carrier protein] + Octanoyl-ACP (n-C8:0ACP) -> 3-Oxodecanoyl-[acyl-carrier protein] + Acyl carrier protein + CO2 in the cytosol. 3-oxoacyl-[acyl-carrier-protein] synthase (n-C10:0) (EC 2.3.1.86), encoded by SGL_RS05665 or SGL_RS09720.
- 3-Oxodecanoyl-[acyl-carrier protein] + H+ + Nicotinamide adenine dinucleotide phosphate - reduced <-> (R)-3-Hydroxydecanoyl-[acyl-carrier protein] + Nicotinamide adenine dinucleotide phosphate in the cytosol. 3-oxoacyl-[acyl-carrier-protein] reductase (n-C10:0) (EC 1.1.1.100, 2.3.1.-, 2.3.1.85), encoded by SGL_RS00360 or SGL_RS07245 or SGL_RS12965.
- (R)-3-Hydroxydecanoyl-[acyl-carrier protein] -> H2O + Trans-Dec-2-enoyl-[acyl-carrier protein] in the cytosol. 3-hydroxyacyl-[acyl-carrier-protein] dehydratase (n-C10:0) (EC 2.3.1.-, 2.3.1.85, 2.3.1.86), encoded by SGL_RS08755.
- Trans-Dec-2-enoyl-[acyl-carrier protein] + H+ + Nicotinamide adenine dinucleotide phosphate - reduced -> Nicotinamide adenine dinucleotide phosphate + Decanoyl-ACP (n-C10:0ACP) in the cytosol. Enoyl-[acyl-carrier-protein] reductase (NADPH) (n-C10:0) (EC 2.3.1.86), encoded by SGL_RS04250.
- H+ + Malonyl-[acyl-carrier protein] + Decanoyl-ACP (n-C10:0ACP) -> 3-Oxododecanoyl-[acyl-carrier protein] + Acyl carrier protein + CO2 in the cytosol. 3-oxoacyl-[acyl-carrier-protein] synthase (n-C12:0) (EC 2.3.1.86), encoded by SGL_RS05665 or SGL_RS09720.
- H+ + Nicotinamide adenine dinucleotide phosphate - reduced + 3-Oxododecanoyl-[acyl-carrier protein] <-> (R)-3-Hydroxydodecanoyl-[acyl-carrier protein] + Nicotinamide adenine dinucleotide phosphate in the cytosol. 3-oxoacyl-[acyl-carrier-protein] reductase (n-C12:0) (EC 1.1.1.100, 2.3.1.-, 2.3.1.85), encoded by SGL_RS00360 or SGL_RS07245 or SGL_RS12965.
- (R)-3-Hydroxydodecanoyl-[acyl-carrier protein] -> H2O + Trans-Dodec-2-enoyl-[acyl-carrier protein] in the cytosol. 3-hydroxyacyl-[acyl-carrier-protein] dehydratase (n-C12:0) (EC 2.3.1.-, 2.3.1.85, 2.3.1.86), encoded by SGL_RS08755.
- Trans-Dodec-2-enoyl-[acyl-carrier protein] + H+ + Nicotinamide adenine dinucleotide phosphate - reduced -> Nicotinamide adenine dinucleotide phosphate + Dodecanoyl-ACP (n-C12:0ACP) in the cytosol. Enoyl-[acyl-carrier-protein] reductase (NADPH) (n-C12:0) (EC 2.3.1.86), encoded by SGL_RS04250.
- H+ + Malonyl-[acyl-carrier protein] + Dodecanoyl-ACP (n-C12:0ACP) -> 3-Oxotetradecanoyl-[acyl-carrier protein] + Acyl carrier protein + CO2 in the cytosol. 3-oxoacyl-[acyl-carrier-protein] synthase (n-C14:0) (EC 2.3.1.86), encoded by SGL_RS05665 or SGL_RS09720.
- H+ + Nicotinamide adenine dinucleotide phosphate - reduced + 3-Oxotetradecanoyl-[acyl-carrier protein] -> (R)-3-Hydroxytetradecanoyl-[acyl-carrier protein] + Nicotinamide adenine dinucleotide phosphate in the cytosol. 3-oxoacyl-[acyl-carrier-protein] reductase (n-C14:0) (EC 1.1.1.100, 2.3.1.-, 2.3.1.85), encoded by SGL_RS00360 or SGL_RS07245 or SGL_RS12965.
- (R)-3-Hydroxytetradecanoyl-[acyl-carrier protein] -> H2O + Trans-Tetradec-2-enoyl-[acyl-carrier protein] in the cytosol. 3-hydroxyacyl-[acyl-carrier-protein] dehydratase (n-C14:0) (EC 2.3.1.-, 2.3.1.85, 2.3.1.86), encoded by SGL_RS08755.
- Trans-Tetradec-2-enoyl-[acyl-carrier protein] + H+ + Nicotinamide adenine dinucleotide phosphate - reduced -> Nicotinamide adenine dinucleotide phosphate + Myristoyl-ACP (n-C14:0ACP) in the cytosol. Enoyl-[acyl-carrier-protein] reductase (NADPH) (n-C14:0) (EC 2.3.1.86), encoded by SGL_RS04250.
- H+ + Malonyl-[acyl-carrier protein] + Myristoyl-ACP (n-C14:0ACP) -> 3-Oxohexadecanoyl-[acyl-carrier protein] + Acyl carrier protein + CO2 in the cytosol. 3-oxoacyl-[acyl-carrier-protein] synthase (n-C16:0) (EC 2.3.1.86), encoded by SGL_RS05665 or SGL_RS09720.
- H+ + Nicotinamide adenine dinucleotide phosphate - reduced + 3-Oxohexadecanoyl-[acyl-carrier protein] <-> R-3-hydroxypalmitoyl-[acyl-carrier protein] + Nicotinamide adenine dinucleotide phosphate in the cytosol. 3-oxoacyl-[acyl-carrier-protein] reductase (n-C16:0) (EC 1.1.1.100, 2.3.1.-, 2.3.1.85), encoded by SGL_RS00360 or SGL_RS07245 or SGL_RS12965.
- R-3-hydroxypalmitoyl-[acyl-carrier protein] -> H2O + Trans-Hexadec-2-enoyl-[acyl-carrier protein] in the cytosol. 3-hydroxyacyl-[acyl-carrier-protein] dehydratase (n-C16:0) (EC 2.3.1.-, 2.3.1.85, 2.3.1.86), encoded by SGL_RS08755.
- Trans-Hexadec-2-enoyl-[acyl-carrier protein] + H+ + Nicotinamide adenine dinucleotide phosphate - reduced -> Nicotinamide adenine dinucleotide phosphate + Palmitoyl-ACP (n-C16:0ACP) in the cytosol. Enoyl-[acyl-carrier-protein] reductase (NADPH) (n-C16:0) (EC 1.3.1.10), encoded by SGL_RS04250.
- H+ + Malonyl-[acyl-carrier protein] + Palmitoyl-ACP (n-C16:0ACP) -> 3-Oxooctadecanoyl-[acyl-carrier protein] + Acyl carrier protein + CO2 in the cytosol. 3-oxoacyl-[acyl-carrier-protein] synthase (n-C18:0) (EC 2.3.1.41), encoded by SGL_RS05665 or SGL_RS09720.
- H+ + Nicotinamide adenine dinucleotide phosphate - reduced + 3-Oxooctadecanoyl-[acyl-carrier protein] -> (R)-3-Hydroxyoctadecanoyl-[acyl-carrier protein] + Nicotinamide adenine dinucleotide phosphate in the cytosol. 3-oxoacyl-[acyl-carrier-protein] reductase (n-C18:0) (EC 1.1.1.100), encoded by SGL_RS00360 or SGL_RS07245 or SGL_RS12965.
- (R)-3-Hydroxyoctadecanoyl-[acyl-carrier protein] -> H2O + Trans-octadec-2-enoyl-[acyl-carrier protein] in the cytosol. 3-hydroxyacyl-[acyl-carrier-protein] dehydratase (n-C18:0) (EC 2.3.1.-, 4.2.1.-, 4.2.1.61), encoded by SGL_RS08755.
- Trans-octadec-2-enoyl-[acyl-carrier protein] + H+ + Nicotinamide adenine dinucleotide phosphate - reduced -> Nicotinamide adenine dinucleotide phosphate + Octadecanoyl-ACP (n-C18:0ACP) in the cytosol. Enoyl-[acyl-carrier-protein] reductase (NADPH) (n-C18:0) (EC 1.3.1.10), encoded by SGL_RS04250.
- Trans-Dec-2-enoyl-[acyl-carrier protein] <-> Cis-dec-3-enoyl-[acyl-carrier protein] (n-C10:1) in the cytosol. Trans-2-decenoyl-ACP isomerase, no gene assigned.
- H+ + Malonyl-[acyl-carrier protein] + Cis-dec-3-enoyl-[acyl-carrier protein] (n-C10:1) -> 3-oxo-cis-dodec-5-enoyl-[acyl-carrier protein] + Acyl carrier protein + CO2 in the cytosol. 3-oxoacyl-[acyl-carrier-protein] synthase (n-C12:1) (EC 2.3.1.41), encoded by SGL_RS05665 or SGL_RS09720.
- H+ + Nicotinamide adenine dinucleotide phosphate - reduced + 3-oxo-cis-dodec-5-enoyl-[acyl-carrier protein] -> (R)-3-hydroxy-cis-dodec-5-enoyl-[acyl-carrier protein] + Nicotinamide adenine dinucleotide phosphate in the cytosol. 3-oxoacyl-[acyl-carrier-protein] reductase (n-C12:1) (EC 1.1.1.100), encoded by SGL_RS07245.
- (R)-3-hydroxy-cis-dodec-5-enoyl-[acyl-carrier protein] -> H2O + Trans-3-cis-5-dodecenoyl-[acyl-carrier protein] in the cytosol. 3-hydroxyacyl-[acyl-carrier-protein] dehydratase (n-C12:1) (EC 4.2.1.61), encoded by SGL_RS08755.
- Trans-3-cis-5-dodecenoyl-[acyl-carrier protein] + H+ + Nicotinamide adenine dinucleotide phosphate - reduced -> Nicotinamide adenine dinucleotide phosphate + Cis-dodec-5-enoyl-[acyl-carrier protein] (n-C12:1) in the cytosol. Enoyl-[acyl-carrier-protein] reductase (NADPH) (n-C12:1) (EC 1.3.1.10), encoded by SGL_RS04250.
- H+ + Malonyl-[acyl-carrier protein] + Cis-dodec-5-enoyl-[acyl-carrier protein] (n-C12:1) -> 3-oxo-cis-myristol-7-eoyl-[acyl-carrier protein] + Acyl carrier protein + CO2 in the cytosol. 3-oxoacyl-[acyl-carrier-protein] synthase (n-C14:1) (EC 2.3.1.41), encoded by SGL_RS05665 or SGL_RS09720.
- H+ + Nicotinamide adenine dinucleotide phosphate - reduced + 3-oxo-cis-myristol-7-eoyl-[acyl-carrier protein] -> (R)-3-hydroxy-cis-myristol-7-eoyl-[acyl-carrier protein] + Nicotinamide adenine dinucleotide phosphate in the cytosol. 3-oxoacyl-[acyl-carrier-protein] reductase (n-C14:1) (EC 1.1.1.100), encoded by SGL_RS07245.
- (R)-3-hydroxy-cis-myristol-7-eoyl-[acyl-carrier protein] -> H2O + Trans-3-cis-7-myristoleoyl-[acyl-carrier protein] in the cytosol. 3-hydroxyacyl-[acyl-carrier-protein] dehydratase (n-C14:1) (EC 4.2.1.61), encoded by SGL_RS08755.
- Trans-3-cis-7-myristoleoyl-[acyl-carrier protein] + H+ + Nicotinamide adenine dinucleotide phosphate - reduced -> Nicotinamide adenine dinucleotide phosphate + Cis-tetradec-7-enoyl-[acyl-carrier protein] (n-C14:1) in the cytosol. Enoyl-[acyl-carrier-protein] reductase (NADPH) (n-C14:1) (EC 1.3.1.10), encoded by SGL_RS04250.
- H+ + Malonyl-[acyl-carrier protein] + Cis-tetradec-7-enoyl-[acyl-carrier protein] (n-C14:1) -> 3-oxo-cis-palm-9-eoyl-[acyl-carrier protein] + Acyl carrier protein + CO2 in the cytosol. 3-oxoacyl-[acyl-carrier-protein] synthase (n-C16:1) (EC 2.3.1.41), encoded by SGL_RS05665 or SGL_RS09720.
- H+ + Nicotinamide adenine dinucleotide phosphate - reduced + 3-oxo-cis-palm-9-eoyl-[acyl-carrier protein] -> (R)-3-hydroxy-cis-palm-9-eoyl-[acyl-carrier protein] + Nicotinamide adenine dinucleotide phosphate in the cytosol. 3-oxoacyl-[acyl-carrier-protein] reductase (n-C16:1) (EC 1.1.1.100), encoded by SGL_RS07245.
- (R)-3-hydroxy-cis-palm-9-eoyl-[acyl-carrier protein] -> H2O + Trans-3-cis-9-palmitoleoyl-[acyl-carrier protein] in the cytosol. 3-hydroxyacyl-[acyl-carrier-protein] dehydratase (n-C16:1) (EC 4.2.1.61), encoded by SGL_RS08755.
- Trans-3-cis-9-palmitoleoyl-[acyl-carrier protein] + H+ + Nicotinamide adenine dinucleotide phosphate - reduced -> Nicotinamide adenine dinucleotide phosphate + Cis-hexadec-9-enoyl-[acyl-carrier protein] (n-C16:1) in the cytosol. Enoyl-[acyl-carrier-protein] reductase (NADPH) (n-C16:1) (EC 1.3.1.10), encoded by SGL_RS04250.
- H+ + Malonyl-[acyl-carrier protein] + Cis-hexadec-9-enoyl-[acyl-carrier protein] (n-C16:1) -> 3-oxo-cis-vacc-11-enoyl-[acyl-carrier protein] + Acyl carrier protein + CO2 in the cytosol. 3-oxoacyl-[acyl-carrier-protein] synthase (n-C18:1) (EC 2.3.1.179), encoded by SGL_RS05665 or SGL_RS09720.
- H+ + Nicotinamide adenine dinucleotide phosphate - reduced + 3-oxo-cis-vacc-11-enoyl-[acyl-carrier protein] -> (R)-3-hydroxy-cis-vacc-11-enoyl-[acyl-carrier protein] + Nicotinamide adenine dinucleotide phosphate in the cytosol. 3-oxoacyl-[acyl-carrier-protein] reductase (n-C18:1) (EC 1.1.1.100), encoded by SGL_RS07245.
- (R)-3-hydroxy-cis-vacc-11-enoyl-[acyl-carrier protein] -> H2O + Trans-3-cis-11-vacceoyl-[acyl-carrier protein] in the cytosol. 3-hydroxyacyl-[acyl-carrier-protein] dehydratase (n-C18:1) (EC 4.2.1.61), encoded by SGL_RS08755.
- Trans-3-cis-11-vacceoyl-[acyl-carrier protein] + H+ + Nicotinamide adenine dinucleotide phosphate - reduced -> Nicotinamide adenine dinucleotide phosphate + Cis-octadec-11-enoyl-[acyl-carrier protein] (n-C18:1) in the cytosol. Enoyl-[acyl-carrier-protein] reductase (NADPH) (n-C18:1) (EC 1.3.1.10), encoded by SGL_RS04250.
- ATP C10H12N5O13P3 + 2 D-Alanine <-> ADP C10H12N5O10P2 + H+ + Phosphate + D-Alanyl-D-alanine in the cytosol. D-alanine-D-alanine ligase (reversible) (EC 6.3.2.4), encoded by SGL_RS07575.
- ATP C10H12N5O13P3 + D-Alanyl-D-alanine + UDP-N-acetylmuramoyl-L-alanyl-D-gamma-glutamyl-meso-2,6-diaminopimelate -> ADP C10H12N5O10P2 + H+ + Phosphate + UDP-N-acetylmuramoyl-L-alanyl-D-glutamyl-meso-2,6-diaminopimeloyl-D-alanyl-D-alanine in the cytosol. UDP-N-acetylmuramoyl-L-alanyl-D-glutamyl-meso-2,6-diaminopimeloyl-D-alanyl-D-alanine synthetase (EC 6.3.2.10), encoded by SGL_RS10140.
- Undecaprenyl phosphate + UDP-N-acetylmuramoyl-L-alanyl-D-glutamyl-meso-2,6-diaminopimeloyl-D-alanyl-D-alanine -> UMP C9H11N2O9P + Undecaprenyl-diphospho-N-acetylmuramoyl-L-alanyl-D-glutamyl-meso-2,6-diaminopimeloyl-D-alanyl-D-alanine in the cytosol. Phospho-N-acetylmuramoyl-pentapeptide-transferase (meso-2,6-diaminopimelate) (EC 2.7.8.13), encoded by SGL_RS16390.
- Undecaprenyl-diphospho-N-acetylmuramoyl-L-alanyl-D-glutamyl-meso-2,6-diaminopimeloyl-D-alanyl-D-alanine + UDP-N-acetyl-D-glucosamine -> H+ + UDP C9H11N2O12P2 + Undecaprenyl-diphospho-N-acetylmuramoyl-(N-acetylglucosamine)-L-ala-D-glu-meso-2,6-diaminopimeloyl-D-ala-D-ala in the cytosol. UDP-N-acetylglucosamine-N-acetylmuramyl-(pentapeptide)pyrophosphoryl-undecaprenol N-acetylglucosamine transferase (EC 2.4.1.227), encoded by SGL_RS17830.
- H+ + UTP C9H11N2O15P3 + D-Glucose 1-phosphate <-> Diphosphate + UDPglucose in the cytosol. UTP-glucose-1-phosphate uridylyltransferase (irreversible) (EC 2.7.7.64, 2.7.7.9), encoded by SGL_RS15915.
- D-Glutamate <-> L-Glutamate in the cytosol. Glutamate racemase (EC 5.1.1.3), encoded by SGL_RS08125.
- Acetyl-CoA + D-Glucosamine 1-phosphate -> H+ + Coenzyme A + N-Acetyl-D-glucosamine 1-phosphate in the cytosol. Glucosamine-1-phosphate N-acetyltransferase (EC 2.3.1.157, 2.3.1.4), encoded by SGL_RS16850.
- H+ + UTP C9H11N2O15P3 + N-Acetyl-D-glucosamine 1-phosphate -> Diphosphate + UDP-N-acetyl-D-glucosamine in the cytosol. UDP-N-acetylglucosamine diphosphorylase (EC 2.7.7.23), encoded by SGL_RS16850.
- Phosphoenolpyruvate + UDP-N-acetyl-D-glucosamine -> Phosphate + UDP-N-acetyl-3-O-(1-carboxyvinyl)-D-glucosamine in the cytosol. UDP-N-acetylglucosamine 1-carboxyvinyltransferase (EC 2.5.1.7), encoded by SGL_RS13460.
- H+ + Nicotinamide adenine dinucleotide phosphate - reduced + UDP-N-acetyl-3-O-(1-carboxyvinyl)-D-glucosamine -> Nicotinamide adenine dinucleotide phosphate + UDP-N-acetylmuramate in the cytosol. UDP-N-acetylenolpyruvoylglucosamine reductase (EC 1.3.1.98), encoded by SGL_RS17055.
- ATP C10H12N5O13P3 + L-Alanine + UDP-N-acetylmuramate -> ADP C10H12N5O10P2 + H+ + Phosphate + UDP-N-acetylmuramoyl-L-alanine in the cytosol. UDP-N-acetylmuramoyl-L-alanine synthetase (EC 6.3.2.8), encoded by SGL_RS17050.
- ATP C10H12N5O13P3 + D-Glutamate + UDP-N-acetylmuramoyl-L-alanine -> ADP C10H12N5O10P2 + H+ + Phosphate + UDP-N-acetylmuramoyl-L-alanyl-D-glutamate in the cytosol. UDP-N-acetylmuramoyl-L-alanyl-D-glutamate synthetase (EC 6.3.2.9), encoded by SGL_RS07755.
- ATP C10H12N5O13P3 + Meso-2,6-Diaminoheptanedioate + UDP-N-acetylmuramoyl-L-alanyl-D-glutamate -> ADP C10H12N5O10P2 + H+ + Phosphate + UDP-N-acetylmuramoyl-L-alanyl-D-gamma-glutamyl-meso-2,6-diaminopimelate in the cytosol. UDP-N-acetylmuramoyl-L-alanyl-D-glutamyl-meso-2,6-diaminopimelate synthetase (EC 6.3.2.13), encoded by SGL_RS16625.
- H+ + DTTP C10H13N2O14P3 + D-Glucose 1-phosphate -> Diphosphate + DTDPglucose in the cytosol. Glucose-1-phosphate thymidylyltransferase (EC 2.7.7.24), encoded by SGL_RS13560.
- DTDPglucose -> H2O + DTDP-4-dehydro-6-deoxy-D-glucose in the cytosol. DTDPglucose 4,6-dehydratase (EC 4.2.1.46), encoded by SGL_RS09825 or SGL_RS15130.
- DTDP-4-dehydro-6-deoxy-D-glucose -> DTDP-4-dehydro-6-deoxy-L-mannose in the cytosol. DTDP-4-dehydrorhamnose 3,5-epimerase (EC 5.1.3.13), encoded by SGL_RS03555 or SGL_RS12335.
- H+ + Nicotinamide adenine dinucleotide phosphate - reduced + DTDP-4-dehydro-6-deoxy-L-mannose -> Nicotinamide adenine dinucleotide phosphate + DTDP-L-rhamnose in the cytosol. DTDP-4-dehydrorhamnose reductase (EC 1.1.1.133), encoded by SGL_RS02095.
- L-Glutamine + D-Fructose 6-phosphate -> L-Glutamate + D-Glucosamine 6-phosphate in the cytosol. Glutamine-fructose-6-phosphate transaminase (EC 2.6.1.16), encoded by SGL_RS02630.
- D-Glucosamine 1-phosphate <-> D-Glucosamine 6-phosphate in the cytosol. Phosphoglucosamine mutase (EC 5.4.2.10), encoded by SGL_RS07655.
- H+ + GDP C10H12N5O11P2 + D-Mannose 1-phosphate -> Phosphate + GDP-D-mannose in the cytosol. Mannose-1-phosphate guanylyltransferase (GDP) (EC 2.7.7.22), encoded by SGL_RS06150 or SGL_RS10610.
- GDP-D-mannose -> H2O + GDP-4-dehydro-6-deoxy-D-mannose in the cytosol. GDP-D-mannose dehydratase (EC 4.2.1.47), encoded by SGL_RS01905 or SGL_RS03665.
- H2O + 1D-myo-Inositol 1-phosphate -> Phosphate + Myo-Inositol in the cytosol. Myo-inositol 1-phosphatase (EC 3.1.3.25), encoded by SGL_RS08510 or SGL_RS10525 or SGL_RS17125.
- H2O + Undecaprenyl diphosphate -> H+ + Phosphate + Undecaprenyl phosphate in the cytosol. Undecaprenyl-diphosphatase, encoded by SGL_RS13530.